# Cardiolipin Biosynthesis CL(i-13:0/i-21:0/i-17:0/i-22:0) (SMP0060053, PW060999)

Organism: Homo sapiens
Category: Metabolite Pathway / Disease

## Description
Cardiolipin (CL) is an important component of the inner mitochondrial membrane where it constitutes about 20% of the total lipid composition. It is essential for the optimal function of numerous enzymes that are involved in mitochondrial energy metabolism. (Wikipedia) Cardiolipin biosynthesis occurs mainly in the mitochondria, but there also exists an alternative synthesis route for CDP-diacylglycerol that takes place in the endoplasmic reticulum. This second route may supplement this pathway. All membrane-localized enzymes are coloured dark green in the image. First, dihydroxyacetone phosphate (or glycerone phosphate) from glycolysis is used by the cytosolic enzyme glycerol-3-phosphate dehydrogenase [NAD(+)] to synthesize sn-glycerol 3-phosphate. Second, the mitochondrial outer membrane enzyme glycerol-3-phosphate acyltransferase esterifies an acyl-group to the sn-1 position of sn-glycerol 3-phosphate to form 1-acyl-sn-glycerol 3-phosphate (lysophosphatidic acid or LPA). Third, the enzyme 1-acyl-sn-glycerol-3-phosphate acyltransferase converts LPA into phosphatidic acid (PA or 1,2-diacyl-sn-glycerol 3-phosphate) by esterifying an acyl-group to the sn-2 position of the glycerol backbone. PA is then transferred to the inner mitochondrial membrane to continue cardiolipin synthesis. Fourth, magnesium-dependent phosphatidate cytidylyltransferase catalyzes the conversion of PA into CDP-diacylglycerol. Fifth, CDP-diacylglycerol--glycerol-3-phosphate 3-phosphatidyltransferase synthesizes phosphatidylglycerophosphate (PGP). Sixth, phosphatidylglycerophosphatase and protein-tyrosine phosphatase dephosphorylates PGP to form phosphatidylglycerol (PG). Last, cardiolipin synthase catalyzes the synthesis of cardiolipin by transferring a phosphatidyl group from a second CDP-diacylglycerol to PG. It requires a divalent metal cation cofactor. Newly synthesized cardiolipins undergo remodeling, a process carried out by the enzyme tafazzin. A mutated tafazzin gene disrupts this post-synthetic remodeling and causes Barth syndrome (BTHS), an X-linked human disease (PMID: 16973164). BTHS patients seem to lack acyl specificity and consequently, many potential cardiolipin species can exist (PMID: 16226238).

## Proteins
Phosphatidate cytidylyltransferase 2 (CDS2, O95674); Cardiolipin synthase (CRLS1, Q9UJA2); CDP-diacylglycerol--glycerol-3-phosphate 3-phosphatidyltransferase, mitochondrial (PGS1, Q32NB8); Glycerol-3-phosphate acyltransferase 1, mitochondrial (GPAM, Q9HCL2); Glycerol-3-phosphate dehydrogenase [NAD(+)], cytoplasmic (GPD1, P21695); Phosphatidylglycerophosphatase and protein-tyrosine phosphatase 1 (PTPMT1, Q8WUK0); 1-acyl-sn-glycerol-3-phosphate acyltransferase epsilon (AGPAT5, Q9NUQ2)

## Metabolites
CDP-DG(i-13:0/i-21:0); CDP-DG(i-17:0/i-22:0); CL(i-13:0/i-21:0/i-17:0/i-22:0); Coenzyme A; Cytidine monophosphate; Cytidine triphosphate; Dihydroxyacetone phosphate; Glycerol 3-phosphate; Hydrogen Ion; Isoheneicosanoyl-CoA; Isotridecanoyl-CoA; LPA(i-13:0/0:0); NAD; NADH; PA(i-13:0/i-21:0); PG(i-13:0/i-21:0); PGP(i-13:0/i-21:0); Phosphate; Pyrophosphate; Water

## Reactions
1. NADH + Dihydroxyacetone phosphate + Hydrogen Ion => NAD + Glycerol 3-phosphate; enzyme: Glycerol-3-phosphate dehydrogenase [NAD(+)], cytoplasmic (GPD1)
2. Isotridecanoyl-CoA + Glycerol 3-phosphate => Coenzyme A + LPA(i-13:0/0:0); enzyme: Glycerol-3-phosphate acyltransferase 1, mitochondrial (GPAM)
3. LPA(i-13:0/0:0) + Isoheneicosanoyl-CoA => Coenzyme A + PA(i-13:0/i-21:0); enzyme: 1-acyl-sn-glycerol-3-phosphate acyltransferase epsilon (AGPAT5)
4. Cytidine triphosphate + PA(i-13:0/i-21:0) => CDP-DG(i-13:0/i-21:0) + Pyrophosphate; enzyme: Phosphatidate cytidylyltransferase 2 (CDS2); EC 2.7.7.41
5. CDP-DG(i-13:0/i-21:0) + Glycerol 3-phosphate => Cytidine monophosphate + PGP(i-13:0/i-21:0); enzyme: CDP-diacylglycerol--glycerol-3-phosphate 3-phosphatidyltransferase, mitochondrial (PGS1); EC 2.7.8.5
6. PGP(i-13:0/i-21:0) + Water => PG(i-13:0/i-21:0) + Phosphate; enzyme: Phosphatidylglycerophosphatase and protein-tyrosine phosphatase 1 (PTPMT1)
7. PG(i-13:0/i-21:0) + CDP-DG(i-17:0/i-22:0) => Cytidine monophosphate + CL(i-13:0/i-21:0/i-17:0/i-22:0); enzyme: Cardiolipin synthase (CRLS1)

## Linked pathways
Glycolysis via Dihydroxyacetone phosphate

## References
PMID 16678169, PMID 21173190, PMID 22409430, PMID 18238778, PMID 16460752, PMID 24549054, PMID 7772607, PMID 14702039, PMID 17974005